Metabolic pathways - Qipengyuania aurantiaca (part 6 of 6)
KEGG pathway qar01100
Organism: Qipengyuania aurantiaca (Prokaryotes > Bacteria > Alphaproteobacteria > Qipengyuania)
Genes are placed on KEGG's reference pathway by orthology. The organism may not use every step.
Only part of this genome's gene assignments is listed here.

Further reactions
  NAD+ <=> Nicotinamide. NAD+ + Histone N6-acetyl-L-lysine + H2O <=> Nicotinamide + Histone-L-lysine + O-Acetyl-ADP-ribose + H+ (R10633, EC 2.3.1.286). Catalysed by NAD-dependent protein deacetylase/lipoamidase: K3148_07915.
  NAD+ <=> Nicotinamide. NAD+ + Protein N6-acetyl-L-lysine + H2O <=> Nicotinamide + Protein lysine + O-Acetyl-ADP-ribose + H+ (R10634, EC 2.3.1.286). Catalysed by NAD-dependent protein deacetylase/lipoamidase: K3148_07915.
  NAD+ <=> NADP+. NADPH + NAD+ + H+ <=> NADP+ + NADH + H+ (R13176, EC 7.1.1.1). Catalysed by proton-translocating NAD(P)+ transhydrogenase subunit alpha: K3148_09445, K3148_09455; proton-translocating NAD(P)+ transhydrogenase subunit beta: K3148_09460.
  dGDP <=> dGTP. dGTP + Pyruvate <=> dGDP + Phosphoenolpyruvate (R01858, EC 2.7.1.40). Catalysed by pyruvate kinase: pyk.
  dGDP <=> dGMP. ATP + dGMP <=> ADP + dGDP (R02090, EC 2.7.4.8). Catalysed by guanylate kinase: gmk.
  dCDP <=> dCMP. ATP + dCMP <=> ADP + dCDP (R01665, EC 2.7.4.25). Catalysed by CMP/dCMP kinase: K3148_13505.
  4-Methyl-2-oxopentanoate <=> L-Leucine. L-Leucine + H2O + NAD+ <=> 4-Methyl-2-oxopentanoate + Ammonia + NADH + H+ (R01088, EC 1.4.1.9). Catalysed by leucine dehydrogenase: K3148_10635.
  Links Enzyme N6-(lipoyl)lysine + 4-Methyl-2-oxopentanoate and [Dihydrolipoyllysine-residue (2-methylpropanoyl)transferase] S-(3-methylbutanoyl)dihydrolipoyllysine. 4-Methyl-2-oxopentanoate + Enzyme N6-(lipoyl)lysine <=> [Dihydrolipoyllysine-residue (2-methylpropanoyl)transferase] S-(3-methylbutanoyl)dihydrolipoyllysine + CO2 (R01702, EC 1.2.4.4). Catalysed by 2-oxoisovalerate dehydrogenase E1 component subunit alpha: K3148_00285; 2-oxoisovalerate dehydrogenase E1 component subunit beta: K3148_00280.
  L-Alanine <=> Pyruvate. L-Alanine + NAD+ + H2O <=> Pyruvate + Ammonia + NADH + H+ (R00396, EC 1.4.1.1). Catalysed by alanine dehydrogenase: ald (K3148_06715).
  L-Alanine <=> D-Alanine (R00401, EC 5.1.1.1). Catalysed by alanine racemase: alr (K3148_12265).
  4-Guanidinobutanamide <=> 4-Guanidinobutanoate. 4-Guanidinobutanamide + H2O <=> 4-Guanidinobutanoate + Ammonia (R03180, EC 3.5.1.4). Catalysed by amidase: K3148_11345.
  Indole <=> L-Tryptophan. L-Serine + Indole <=> L-Tryptophan + H2O (R00674, EC 4.2.1.20). Catalysed by tryptophan synthase alpha chain: trpA; tryptophan synthase beta chain: trpB.
  Pyridoxal phosphate <=> Pyridoxamine phosphate. Pyridoxamine phosphate + H2O + Oxygen <=> Pyridoxal phosphate + Ammonia + Hydrogen peroxide (R00277, EC 1.4.3.5). Catalysed by pyridoxamine 5'-phosphate oxidase: pdxH, K3148_10115.
  O-Phospho-L-serine <=> L-Cysteine. O-Phospho-L-serine + Hydrogen sulfide <=> L-Cysteine + Orthophosphate (R07274, EC 2.5.1.47). Catalysed by cysteine synthase: K3148_01685, cysK.
  Thymidine <=> dTMP. ATP + Thymidine <=> ADP + dTMP (R01567, EC 2.7.1.21). Catalysed by thymidine kinase: K3148_09050.
  dTTP <=> dTMP. dTTP + H2O <=> dTMP + Diphosphate (R11323, EC 3.6.1.9). Catalysed by nucleoside triphosphate diphosphatase: mazG.
  Thymidine <=> dTMP. dTMP + H2O <=> Thymidine + Orthophosphate (R01569, EC 3.1.3.5). Catalysed by 5'/3'-nucleotidase: surE.
  Pimeloyl-CoA <=> 6-Carboxyhex-2-enoyl-CoA. Pimeloyl-CoA + NAD+ <=> 6-Carboxyhex-2-enoyl-CoA + NADH + H+ (R05311, EC 1.3.1.62). Catalysed by pimeloyl-CoA dehydrogenase large subunit: K3148_05620; pimeloyl-CoA dehydrogenase small subunit: K3148_05625.
  3-Oxopimeloyl-CoA <=> Glutaryl-CoA. 3-Oxopimeloyl-CoA + CoA <=> Glutaryl-CoA + Acetyl-CoA (R05586, EC 2.3.1.16). Catalysed by acetyl-CoA acyltransferase: K3148_01960, K3148_06115.
  Biotin <=> Biotinyl-5'-AMP. ATP + Biotin <=> Diphosphate + Biotinyl-5'-AMP (R01074, EC 6.3.4.15). Catalysed by BirA family transcriptional regulator, biotin operon repressor / biotin---[acetyl-CoA-carboxylase] ligase: K3148_12670.
  Biotinyl-5'-AMP <=> Holo-[carboxylase]. Biotinyl-5'-AMP + Apo-[carboxylase] <=> AMP + Holo-[carboxylase] (R05145, EC 6.3.4.15). Catalysed by BirA family transcriptional regulator, biotin operon repressor / biotin---[acetyl-CoA-carboxylase] ligase: K3148_12670.
  HCO3- <=> CO2. HCO3- + H+ <=> CO2 + H2O (R10092, EC 4.2.1.1). Catalysed by carbonic anhydrase: K3148_12435.
  Maltose <=> D-Glucose. Maltose + H2O <=> 2 D-Glucose (R00028, EC 3.2.1.20). Catalysed by alpha-glucosidase: K3148_01555, K3148_01560.
  Tetrahydrobiopterin <=> 4a-Hydroxytetrahydrobiopterin. L-Phenylalanine + Tetrahydrobiopterin + Oxygen <=> L-Tyrosine + 4a-Hydroxytetrahydrobiopterin (R07211, EC 1.14.16.1). Catalysed by phenylalanine-4-hydroxylase: phhA.
  4a-Hydroxytetrahydrobiopterin <=> Dihydrobiopterin. 4a-Hydroxytetrahydrobiopterin <=> Dihydrobiopterin + H2O (R04734, EC 4.2.1.96). Catalysed by 4a-hydroxytetrahydrobiopterin dehydratase: K3148_01705.
  Tetrahydrobiopterin <=> 7,8-Dihydrobiopterin. Tetrahydrobiopterin + NADP+ <=> 7,8-Dihydrobiopterin + NADPH + H+ (R11765, EC 1.5.1.3). Catalysed by dihydrofolate reductase: K3148_04935.
  Naringenin <=> Naringenin 7-O-beta-D-glucoside. Naringenin 7-O-beta-D-glucoside + H2O <=> Naringenin + beta-D-Glucose (R13081, EC 3.2.1.21). Catalysed by beta-glucosidase: K3148_02995, K3148_08635.
  (S)-4-Hydroxymandelonitrile <=> Dhurrin. Dhurrin + H2O <=> (S)-4-Hydroxymandelonitrile + beta-D-Glucose (R10035, EC 3.2.1.21). Catalysed by beta-glucosidase: K3148_02995, K3148_08635.
  S-(Hydroxymethyl)glutathione <=> S-Formylglutathione. S-(Hydroxymethyl)glutathione + NAD+ <=> S-Formylglutathione + NADH + H+ (R06983, EC 1.1.1.284). Catalysed by S-(hydroxymethyl)glutathione dehydrogenase / alcohol dehydrogenase: K3148_03345, K3148_06925.
  S-Formylglutathione <=> Formate. S-Formylglutathione + H2O <=> Formate + Glutathione (R00527, EC 3.1.2.12). Catalysed by S-formylglutathione hydrolase: fghA (K3148_06910).
  Molybdoenzyme molybdenum cofactor <=> Cytidylyl molybdenum cofactor. Molybdoenzyme molybdenum cofactor + CTP <=> Cytidylyl molybdenum cofactor + Diphosphate (R11582, EC 2.7.7.76). Catalysed by molybdenum cofactor cytidylyltransferase: K3148_00380.
  5-Oxoproline <=> L-Glutamate. ATP + 5-Oxoproline + 2 H2O <=> ADP + Orthophosphate + L-Glutamate (R00251, EC 3.5.2.9). Catalysed by 5-oxoprolinase (ATP-hydrolysing): K3148_03015.
  Propanoate <=> Propanoyl-CoA. ATP + Propanoate + CoA <=> AMP + Diphosphate + Propanoyl-CoA (R00925, EC 6.2.1.1). Catalysed by acetyl-CoA synthetase: acs.
  myo-Inositol 4-phosphate <=> myo-Inositol. myo-Inositol 4-phosphate + H2O <=> myo-Inositol + Orthophosphate (R01186, EC 3.1.3.25). Catalysed by myo-inositol-1(or 4)-monophosphatase: K3148_00175, K3148_04970.
  Agmatine <=> N-Carbamoylputrescine. Agmatine + H2O <=> N-Carbamoylputrescine + Ammonia (R01416, EC 3.5.3.12). Catalysed by agmatine deiminase: K3148_05960.
  N-Carbamoylputrescine <=> Putrescine. N-Carbamoylputrescine + H2O <=> Putrescine + CO2 + Ammonia (R01152, EC 3.5.1.53). Catalysed by N-carbamoylputrescine amidase: aguB (K3148_08020).
  4-Aminobutyraldehyde <=> 4-Aminobutanoate. 4-Aminobutyraldehyde + NADP+ + H2O <=> 4-Aminobutanoate + NADPH + H+ (R01986, EC 1.2.1.3). Catalysed by aldehyde dehydrogenase (NAD+): K3148_07675.
  4-Aminobutyraldehyde <=> 4-Aminobutanoate. 4-Aminobutyraldehyde + NAD+ + H2O <=> 4-Aminobutanoate + NADH + H+ (R02549, EC 1.2.1.3). Catalysed by aldehyde dehydrogenase (NAD+): K3148_07675.
  Agmatine <=> N1-[(S)-3-amino-3-carboxypropyl]agmatine. N1-[(S)-3-amino-3-carboxypropyl]agmatine + NADP+ + H2O <=> Agmatine + L-Aspartate 4-semialdehyde + NADPH + H+ (R13291, EC 1.5.1.55). Catalysed by carboxyaminopropylagmatine dehydrogenase: K3148_00660.
  N1-[(S)-3-amino-3-carboxypropyl]agmatine <=> N1-(3-Aminopropyl)agmatine. N1-[(S)-3-amino-3-carboxypropyl]agmatine <=> N1-(3-Aminopropyl)agmatine + CO2 (R13284, EC 4.1.1.127). Catalysed by carboxyaminopropylagmatine decarboxylase: K3148_00645.
  5-Hydroxy-L-tryptophan <=> 5-Hydroxy-N-formylkynurenine. 5-Hydroxy-L-tryptophan + Oxygen <=> 5-Hydroxy-N-formylkynurenine (R02702, EC 1.13.11.52). Catalysed by indoleamine 2,3-dioxygenase: K3148_12215.
  5-Hydroxy-N-formylkynurenine <=> 5-Hydroxykynurenine. 5-Hydroxy-N-formylkynurenine + H2O <=> 5-Hydroxykynurenine + Formate (R04911, EC 3.5.1.9). Catalysed by arylformamidase: kynB.
  3,4-Dihydroxymandelaldehyde <=> 3,4-Dihydroxyphenylethyleneglycol. 3,4-Dihydroxyphenylethyleneglycol + NAD+ <=> 3,4-Dihydroxymandelaldehyde + NADH + H+ (R04880, EC 1.1.1.1). Catalysed by S-(hydroxymethyl)glutathione dehydrogenase / alcohol dehydrogenase: K3148_03345, K3148_06925.
  L-Glutamate 5-semialdehyde <=> L-Glutamate. L-Glutamate 5-semialdehyde + NAD+ + H2O <=> L-Glutamate + NADH + H+ (R00245, EC 1.2.1.88). Catalysed by RHH-type transcriptional regulator, proline utilization regulon repressor / proline dehydrogenase / delta 1-pyrroline-5-carboxylate dehydrogenase: putA.
  3'-Phosphoadenylyl sulfate <=> Adenylyl sulfate. 3'-Phosphoadenylyl sulfate + H2O <=> Adenylyl sulfate + Orthophosphate (R00508, EC 3.1.3.7). Catalysed by 3'(2'), 5'-bisphosphate nucleotidase: K3148_08625.
  sn-Glycerol 3-phosphate <=> Glycerone phosphate. sn-Glycerol 3-phosphate + NAD+ <=> Glycerone phosphate + NADH + H+ (R00842, EC 1.1.1.94). Catalysed by glycerol-3-phosphate dehydrogenase (NAD(P)+): K3148_01430.
  sn-Glycerol 3-phosphate <=> Glycerone phosphate. sn-Glycerol 3-phosphate + NADP+ <=> Glycerone phosphate + NADPH + H+ (R00844, EC 1.1.1.94). Catalysed by glycerol-3-phosphate dehydrogenase (NAD(P)+): K3148_01430.
  sn-Glycerol 3-phosphate <=> Glycerol. ATP + Glycerol <=> ADP + sn-Glycerol 3-phosphate (R00847, EC 2.7.1.30). Catalysed by glycerol kinase: glpK (K3148_02575).
  sn-Glycerol 3-phosphate <=> 1-Acyl-sn-glycerol 3-phosphate. Acyl phosphate + sn-Glycerol 3-phosphate <=> 1-Acyl-sn-glycerol 3-phosphate + Orthophosphate (R12241, EC 2.3.1.275). Catalysed by acyl phosphate:glycerol-3-phosphate acyltransferase: plsY (K3148_00590).
  CDP-diacylglycerol <=> Phosphatidylglycerophosphate. CDP-diacylglycerol + sn-Glycerol 3-phosphate <=> CMP + Phosphatidylglycerophosphate (R01801, EC 2.7.8.5). Catalysed by CDP-diacylglycerol---glycerol-3-phosphate 3-phosphatidyltransferase: pgsA (K3148_10745).
  D-Glucose 6-phosphate <=> D-Glucose. ATP + D-Glucose <=> ADP + D-Glucose 6-phosphate (R00299, EC 2.7.1.2). Catalysed by glucokinase: glk.
  D-Glucose 6-phosphate <=> D-Fructose 6-phosphate (R00771, EC 5.3.1.9). Catalysed by glucose-6-phosphate isomerase: pgi.
  Glutathione <=> Cys-Gly. Glutathione + H2O <=> Cys-Gly + L-Glutamate (R00494, EC 3.4.19.13). Catalysed by gamma-glutamyltranspeptidase / glutathione hydrolase: ggt (K3148_05540).
  Cys-Gly <=> Glycine + L-Cysteine. Cys-Gly + H2O <=> L-Cysteine + Glycine (R00899, EC 3.4.11.1, 3.4.11.2). Catalysed by leucyl aminopeptidase: K3148_01165, K3148_01735; aminopeptidase N: pepN (K3148_04870).
  Glutathione <=> (5-L-Glutamyl)-L-amino acid. Glutathione + L-Amino acid <=> Cys-Gly + (5-L-Glutamyl)-L-amino acid (R01262, EC 2.3.2.2). Catalysed by gamma-glutamyltranspeptidase / glutathione hydrolase: ggt.
  Glutathione <=> R-S-Glutathione. RX + Glutathione <=> Halide + R-S-Glutathione (R03522, EC 2.5.1.18). Catalysed by glutathione S-transferase: K3148_06940, K3148_07875, K3148_09750, K3148_11610.
  R-S-Glutathione <=> R-S-Cysteinylglycine. R-S-Glutathione + H2O <=> R-S-Cysteinylglycine + L-Glutamate (R03916, EC 2.3.2.2). Catalysed by gamma-glutamyltranspeptidase / glutathione hydrolase: ggt.
  R-S-Cysteinylglycine <=> S-Substituted L-cysteine. R-S-Cysteinylglycine + H2O <=> S-Substituted L-cysteine + Glycine (R04951, EC 3.4.11.1, 3.4.11.2). Catalysed by leucyl aminopeptidase: K3148_01165, K3148_01735; aminopeptidase N: pepN.
  Glutathione disulfide <=> Glutathione. 2 Glutathione + NADP+ <=> Glutathione disulfide + NADPH + H+ (R00115, EC 1.8.1.7). Catalysed by glutathione reductase (NADPH): gorA (K3148_00525).
  Glutathione disulfide <=> Glutathione. Hydrogen peroxide + 2 Glutathione <=> Glutathione disulfide + 2 H2O (R00274, EC 1.11.1.9). Catalysed by glutathione peroxidase: K3148_12995.
  Glutathione disulfide <=> Glutathione. 2 Glutathione + ROOH <=> Glutathione disulfide + H2O + ROH (R12578, EC 1.11.1.27). Catalysed by glutaredoxin/glutathione-dependent peroxiredoxin: K3148_11055.
  Nitroalkane <=> Nitrite. Ethylnitronate + Oxygen + Reduced FMN <=> Acetaldehyde + Nitrite + FMN + H2O (R00025, EC 1.13.12.16). Catalysed by nitronate monooxygenase: K3148_13775.
  Peptide <=> L-Proline. Peptide + H2O <=> L-Proline + Peptide (R00135, EC 3.4.11.5). Catalysed by proline iminopeptidase: pip (K3148_12590).
  4-Hydroxy-2-oxoglutarate <=> Glyoxylate. 4-Hydroxy-2-oxoglutarate <=> Pyruvate + Glyoxylate (R00470, EC 4.1.3.42). Catalysed by 2-dehydro-3-deoxyphosphogluconate aldolase / (4S)-4-hydroxy-2-oxoglutarate aldolase: eda.
  L-Asparagine <=> L-Aspartate. L-Asparagine + H2O <=> L-Aspartate + Ammonia (R00485, EC 3.5.1.1). Catalysed by L-asparaginase: K3148_09195; L-asparaginase / beta-aspartyl-peptidase: K3148_03540, K3148_08370.
  Nitrile <=> Ammonia. Nitrile + 2 H2O <=> Carboxylate + Ammonia (R00540, EC 3.5.5.1). Catalysed by nitrilase: K3148_13440.
  ITP <=> IMP. ITP + H2O <=> IMP + Diphosphate (R00720, EC 3.6.1.66). Catalysed by XTP/dITP diphosphohydrolase: rdgB; nucleoside triphosphate diphosphatase: mazG.
  ITP <=> IDP. ATP + IDP <=> ADP + ITP (R00722, EC 2.7.4.6). Catalysed by nucleoside-diphosphate kinase: ndk.
  Ethanol <=> Acetaldehyde. Ethanol + NAD+ <=> Acetaldehyde + NADH + H+ (R00754, EC 1.1.1.1). Catalysed by S-(hydroxymethyl)glutathione dehydrogenase / alcohol dehydrogenase: K3148_03345, K3148_06925.
  Sucrose 6'-phosphate <=> UDP-glucose. UDP-glucose + D-Fructose 6-phosphate <=> UDP + Sucrose 6'-phosphate (R00766, EC 2.4.1.14). Catalysed by sucrose-phosphate synthase: K3148_03875.
  Dolichyl phosphate D-mannose <=> GDP-mannose + Dolichyl phosphate. GDP-mannose + Dolichyl phosphate <=> GDP + Dolichyl phosphate D-mannose (R01009, EC 2.4.1.83). Catalysed by dolichol-phosphate mannosyltransferase: K3148_00485.
  ADP-ribose <=> D-Ribose 5-phosphate. ADP-ribose + H2O <=> AMP + D-Ribose 5-phosphate (R01054, EC 3.6.1.13, 3.6.1.-). Catalysed by ADP-ribose diphosphatase: K3148_01250.
  Acyl-[acyl-carrier protein] <=> trans-2,3-Dehydroacyl-[acyl-carrier protein]. Acyl-[acyl-carrier protein] + NADP+ <=> trans-2,3-Dehydroacyl-[acyl-carrier protein] + NADPH + H+ (R01404, EC 1.3.1.10). Catalysed by enoyl-[acyl-carrier protein] reductase I: fabI, K3148_12800.
  Cob(I)alamin <=> Cobamide coenzyme. ATP + Cob(I)alamin <=> Triphosphate + Cobamide coenzyme (R01492, EC 2.5.1.17). Catalysed by cob(I)alamin adenosyltransferase: K3148_04425.
  Deoxycytidine <=> dCMP. dCMP + H2O <=> Deoxycytidine + Orthophosphate (R01664, EC 3.1.3.5). Catalysed by 5'/3'-nucleotidase: surE.
  Pyridoxal <=> Pyridoxamine. Pyridoxamine + H2O + Oxygen <=> Pyridoxal + Ammonia + Hydrogen peroxide (R01710, EC 1.4.3.5). Catalysed by pyridoxamine 5'-phosphate oxidase: pdxH, K3148_10115.
  Pyridoxal <=> Pyridoxine. Pyridoxine + Oxygen <=> Pyridoxal + Hydrogen peroxide (R01711, EC 1.4.3.5). Catalysed by pyridoxamine 5'-phosphate oxidase: pdxH, K3148_10115.
  (R)-S-Lactoylglutathione <=> (R)-Lactate. (R)-S-Lactoylglutathione + H2O <=> Glutathione + (R)-Lactate (R01736, EC 3.1.2.6). Catalysed by hydroxyacylglutathione hydrolase: K3148_00940, gloB (K3148_13515).
  O-Acetyl-L-homoserine <=> L-Homoserine. Acetyl-CoA + L-Homoserine <=> CoA + O-Acetyl-L-homoserine (R01776, EC 2.3.1.31). Catalysed by homoserine O-acetyltransferase/O-succinyltransferase: K3148_06145.
  Imidazole-4-acetaldehyde <=> Imidazole-4-acetate. Imidazole-4-acetaldehyde + NAD+ + H2O <=> Imidazole-4-acetate + NADH + H+ (R04065, EC 1.2.1.3). Catalysed by aldehyde dehydrogenase (NAD+): K3148_07675.
  Nicotinamide-beta-riboside <=> Nicotinamide D-ribonucleotide. Nicotinamide D-ribonucleotide + H2O <=> Nicotinamide-beta-riboside + Orthophosphate (R02323, EC 3.1.3.5). Catalysed by 5'/3'-nucleotidase: surE.
  Nicotinamide D-ribonucleotide <=> NAD+. NAD+ + H2O <=> AMP + Nicotinamide D-ribonucleotide (R00103, EC 3.6.1.22, 3.6.1.9). Catalysed by NAD+ diphosphatase: nudC; nucleoside triphosphate diphosphatase: mazG.
  Nicotinamide D-ribonucleotide <=> NAD+. ATP + Nicotinamide D-ribonucleotide <=> Diphosphate + NAD+ (R00137, EC 2.7.7.1, 2.7.7.18). Catalysed by nicotinate-nucleotide adenylyltransferase: K3148_05125; bifunctional NMN adenylyltransferase/nudix hydrolase: K3148_04825.
  Nicotinamide D-ribonucleotide <=> Nicotinamide. Nicotinamide D-ribonucleotide + Diphosphate <=> Nicotinamide + 5-Phospho-alpha-D-ribose 1-diphosphate (R01271, EC 2.4.2.12). Catalysed by nicotinamide phosphoribosyltransferase: K3148_04820.
  Nicotinamide D-ribonucleotide <=> Nicotinate D-ribonucleotide. Nicotinamide D-ribonucleotide + H2O <=> Nicotinate D-ribonucleotide + Ammonia (R02322, EC 3.5.1.42). Catalysed by nicotinamide-nucleotide amidase: K3148_12420.
  Deoxycytidine <=> Deoxyuridine. Deoxycytidine + H2O <=> Deoxyuridine + Ammonia (R02485, EC 3.5.4.5). Catalysed by cytidine deaminase: K3148_07780.
  Deoxyuridine <=> dUMP. ATP + Deoxyuridine <=> ADP + dUMP (R02099, EC 2.7.1.21). Catalysed by thymidine kinase: K3148_09050.
  Deoxyuridine <=> dUMP. dUMP + H2O <=> Deoxyuridine + Orthophosphate (R02102, EC 3.1.3.5). Catalysed by 5'/3'-nucleotidase: surE.
  (R)-S-Lactoylglutathione <=> Methylglyoxal. (R)-S-Lactoylglutathione <=> Glutathione + Methylglyoxal (R02530, EC 4.4.1.5). Catalysed by lactoylglutathione lyase: K3148_02180.
  beta-D-Fructose 6-phosphate <=> alpha-D-Glucose 6-phosphate. alpha-D-Glucose 6-phosphate <=> beta-D-Fructose 6-phosphate (R02740, EC 5.3.1.9). Catalysed by glucose-6-phosphate isomerase: pgi.
  3-Oxoacyl-[acyl-carrier protein] <=> (3R)-3-Hydroxyacyl-[acyl-carrier protein]. (3R)-3-Hydroxyacyl-[acyl-carrier protein] + NADP+ <=> 3-Oxoacyl-[acyl-carrier protein] + NADPH + H+ (R02767, EC 1.1.1.100). Catalysed by 3-oxoacyl-[acyl-carrier protein] reductase: K3148_08670, K3148_13165, fabG.
  (3R)-3-Hydroxyacyl-[acyl-carrier protein] <=> trans-2,3-Dehydroacyl-[acyl-carrier protein]. (3R)-3-Hydroxyacyl-[acyl-carrier protein] <=> trans-2,3-Dehydroacyl-[acyl-carrier protein] + H2O (R10208, EC 4.2.1.59). Catalysed by 3-hydroxyacyl-[acyl-carrier protein] dehydratase / trans-2-decenoyl-[acyl-carrier protein] isomerase: fabA; 3-hydroxyacyl-[acyl-carrier-protein] dehydratase: fabZ.
  UDP-N-acetylmuramoyl-L-alanine <=> UDP-N-acetylmuramoyl-L-alanyl-D-glutamate. ATP + UDP-N-acetylmuramoyl-L-alanine + D-Glutamate <=> ADP + Orthophosphate + UDP-N-acetylmuramoyl-L-alanyl-D-glutamate (R02783, EC 6.3.2.9). Catalysed by UDP-N-acetylmuramoylalanine--D-glutamate ligase: murD (K3148_01635).
  UDP-N-acetylmuramoyl-L-alanyl-gamma-D-glutamyl-L-lysine <=> UDPMurNAc(oyl-L-Ala-D-gamma-Glu-L-Lys-D-Ala-D-Ala). ATP + UDP-N-acetylmuramoyl-L-alanyl-gamma-D-glutamyl-L-lysine + D-Alanyl-D-alanine <=> ADP + Orthophosphate + UDPMurNAc(oyl-L-Ala-D-gamma-Glu-L-Lys-D-Ala-D-Ala) (R04573, EC 6.3.2.10). Catalysed by UDP-N-acetylmuramoyl-tripeptide--D-alanyl-D-alanine ligase: murF.
  UDPMurNAc(oyl-L-Ala-D-gamma-Glu-L-Lys-D-Ala-D-Ala) <=> MurAc(oyl-L-Ala-D-gamma-Glu-L-Lys-D-Ala-D-Ala)-diphospho-undecaprenol. UDPMurNAc(oyl-L-Ala-D-gamma-Glu-L-Lys-D-Ala-D-Ala) + di-trans,poly-cis-Undecaprenyl phosphate <=> UMP + MurAc(oyl-L-Ala-D-gamma-Glu-L-Lys-D-Ala-D-Ala)-diphospho-undecaprenol (R05629, EC 2.7.8.13). Catalysed by phospho-N-acetylmuramoyl-pentapeptide-transferase: mraY.
  MurAc(oyl-L-Ala-D-gamma-Glu-L-Lys-D-Ala-D-Ala)-diphospho-undecaprenol <=> Undecaprenyl-diphospho-N-acetylmuramoyl-(N-acetylglucosamine)-L-alanyl-gamma-D-glutamyl-L-lysyl-D-alanyl-D-alanine. MurAc(oyl-L-Ala-D-gamma-Glu-L-Lys-D-Ala-D-Ala)-diphospho-undecaprenol + UDP-N-acetyl-alpha-D-glucosamine <=> Undecaprenyl-diphospho-N-acetylmuramoyl-(N-acetylglucosamine)-L-alanyl-gamma-D-glutamyl-L-lysyl-D-alanyl-D-alanine + UDP (R05662, EC 2.4.1.227). Catalysed by UDP-N-acetylglucosamine--N-acetylmuramyl-(pentapeptide) pyrophosphoryl-undecaprenol N-acetylglucosamine transferase: murG.
  XTP <=> Xanthosine 5'-phosphate. XTP + H2O <=> Xanthosine 5'-phosphate + Diphosphate (R02720, EC 3.6.1.66). Catalysed by XTP/dITP diphosphohydrolase: rdgB.
  Pantetheine <=> Pantetheine 4'-phosphate. ATP + Pantetheine <=> ADP + Pantetheine 4'-phosphate (R02971, EC 2.7.1.33). Catalysed by type III pantothenate kinase: K3148_12665.
  Leukotriene B4 <=> Leukotriene A4. Leukotriene A4 + H2O <=> Leukotriene B4 (R03057, EC 3.3.2.6). Catalysed by leukotriene-A4 hydrolase: K3148_03135.
  UDP-N-acetylmuramoyl-L-alanine <=> UDP-N-acetylmuramate. ATP + UDP-N-acetylmuramate + L-Alanine <=> ADP + Orthophosphate + UDP-N-acetylmuramoyl-L-alanine (R03193, EC 6.3.2.8). Catalysed by UDP-N-acetylmuramate--alanine ligase: murC (K3148_01620), K3148_13330.
  4-Trimethylammoniobutanal <=> 4-Trimethylammoniobutanoate. 4-Trimethylammoniobutanal + NAD+ + H2O <=> 4-Trimethylammoniobutanoate + NADH + H+ (R03283, EC 1.2.1.3). Catalysed by aldehyde dehydrogenase (NAD+): K3148_07675.
  3'-AMP <=> Adenosine. 3'-AMP + H2O <=> Adenosine + Orthophosphate (R01562, EC 3.1.3.6). Catalysed by 5'/3'-nucleotidase: surE.
  3'-UMP <=> Uridine. 3'-UMP + H2O <=> Uridine + Orthophosphate (R01877, EC 3.1.3.6). Catalysed by 5'/3'-nucleotidase: surE.
  Carbamate <=> Carbamoyl phosphate. ATP + Carbamate <=> ADP + Carbamoyl phosphate (R01395, EC 6.3.5.5). Catalysed by carbamoyl-phosphate synthase large subunit: carB; carbamoyl-phosphate synthase small subunit: carA.
  D-Allose 6-phosphate <=> D-Allulose 6-phosphate (R09030, EC 5.3.1.6). Catalysed by ribose 5-phosphate isomerase B: rpiB.
  L-Selenocysteine <=> L-Alanine + Hydrogen selenide. L-Selenocysteine + Reduced acceptor <=> Hydrogen selenide + L-Alanine + Acceptor (R03599, EC 4.4.1.16). Catalysed by cysteine desulfurase / selenocysteine lyase: K3148_05585.
  Glutaminyl-tRNA <=> L-Glutamyl-tRNA(Gln). Glutaminyl-tRNA + L-Glutamate + Orthophosphate + ADP <=> L-Glutamyl-tRNA(Gln) + L-Glutamine + ATP + H2O (R03905, EC 6.3.5.7). Catalysed by aspartyl-tRNA(Asn)/glutamyl-tRNA(Gln) amidotransferase subunit A: gatA (K3148_02060); aspartyl-tRNA(Asn)/glutamyl-tRNA(Gln) amidotransferase subunit B: gatB (K3148_02050); aspartyl-tRNA(Asn)/glutamyl-tRNA(Gln) amidotransferase subunit C: gatC (K3148_02065).
  3'-CMP <=> Cytidine. 3'-CMP + H2O <=> Cytidine + Orthophosphate (R02370, EC 3.1.3.6). Catalysed by 5'/3'-nucleotidase: surE.
  3-Hydroxyisovaleryl-CoA <=> 3-Methylcrotonyl-CoA. 3-Hydroxyisovaleryl-CoA <=> 3-Methylcrotonyl-CoA + H2O (R04137, EC 4.2.1.17). Catalysed by enoyl-CoA hydratase: K3148_02935.
  (2S,3S)-3-Hydroxy-2-methylbutanoyl-CoA <=> 2-Methylbut-2-enoyl-CoA. (2S,3S)-3-Hydroxy-2-methylbutanoyl-CoA <=> 2-Methylbut-2-enoyl-CoA + H2O (R04204, EC 4.2.1.17). Catalysed by enoyl-CoA hydratase: K3148_02935.
  2-Methylbut-2-enoyl-CoA <=> (S)-2-Methylbutanoyl-CoA. (S)-2-Methylbutanoyl-CoA + Acceptor <=> 2-Methylbut-2-enoyl-CoA + Reduced acceptor (R03172, EC 1.3.8.7). Catalysed by acyl-CoA dehydrogenase: K3148_03340, K3148_04205.
  Phenylpropanoate <=> cis-3-(Carboxy-ethyl)-3,5-cyclo-hexadiene-1,2-diol. Phenylpropanoate + Oxygen + NADH + H+ <=> cis-3-(Carboxy-ethyl)-3,5-cyclo-hexadiene-1,2-diol + NAD+ (R06782, EC 1.14.12.19). Catalysed by 3-phenylpropionate/trans-cinnamate dioxygenase ferredoxin reductase component: K3148_05885.
  5-Hydroxyindoleacetaldehyde <=> 5-Hydroxyindoleacetate. 5-Hydroxyindoleacetaldehyde + NAD+ + H2O <=> 5-Hydroxyindoleacetate + H+ + NADH (R04903, EC 1.2.1.3). Catalysed by aldehyde dehydrogenase (NAD+): K3148_07675.
  L-Selenocystathionine <=> Selenohomocysteine. L-Selenocystathionine + H2O <=> Selenohomocysteine + Ammonia + Pyruvate (R04941, EC 4.4.1.13). Catalysed by cysteine-S-conjugate beta-lyase: metC.
  Selenohomocysteine <=> L-Selenomethionine. Selenohomocysteine + 5-Methyltetrahydropteroyltri-L-glutamate <=> L-Selenomethionine + Tetrahydropteroyltri-L-glutamate (R09365, EC 2.1.1.13). Catalysed by 5-methyltetrahydrofolate--homocysteine methyltransferase: metH.
  L-Selenomethionine <=> Methaneselenol. L-Selenomethionine + H2O <=> Methaneselenol + Ammonia + 2-Oxobutanoate (R04770, EC 4.4.1.11). Catalysed by methionine-gamma-lyase: K3148_03195.
  L-Selenomethionine <=> Selenomethionyl-tRNA(Met). ATP + L-Selenomethionine + tRNA(Met) <=> AMP + Diphosphate + Selenomethionyl-tRNA(Met) (R04773, EC 6.1.1.10). Catalysed by methionyl-tRNA synthetase: metG (K3148_12355).
  Guanosine 3'-phosphate <=> Guanosine. Guanosine 3'-phosphate + H2O <=> Guanosine + Orthophosphate (R02148, EC 3.1.3.6). Catalysed by 5'/3'-nucleotidase: surE.
  trans-3-Chloroacrylic acid <=> trans-3-Chloroallyl aldehyde. trans-3-Chloroallyl aldehyde + H2O <=> trans-3-Chloroacrylic acid + 2 H+ (R05237, EC 1.2.1.3). Catalysed by aldehyde dehydrogenase (NAD+): K3148_07675.
  trans-3-Chloroallyl aldehyde <=> trans-3-Chloro-2-propene-1-ol. trans-3-Chloro-2-propene-1-ol + NAD+ <=> trans-3-Chloroallyl aldehyde + NADH + H+ (R05233, EC 1.1.1.1). Catalysed by S-(hydroxymethyl)glutathione dehydrogenase / alcohol dehydrogenase: K3148_03345, K3148_06925.
  trans-3-Chloro-2-propene-1-ol <=> trans-1,3-Dichloropropene. trans-1,3-Dichloropropene + H2O <=> trans-3-Chloro-2-propene-1-ol + Hydrochloric acid (R05367, EC 3.8.1.5). Catalysed by haloalkane dehalogenase: K3148_12520.
  cis-3-Chloroacrylic acid <=> cis-3-Chloroallyl aldehyde. cis-3-Chloroallyl aldehyde + H2O <=> cis-3-Chloroacrylic acid + 2 H+ (R05238, EC 1.2.1.3). Catalysed by aldehyde dehydrogenase (NAD+): K3148_07675.
  cis-3-Chloroallyl aldehyde <=> cis-3-Chloro-2-propene-1-ol. cis-3-Chloro-2-propene-1-ol + NAD+ <=> cis-3-Chloroallyl aldehyde + NADH + H+ (R05234, EC 1.1.1.1). Catalysed by S-(hydroxymethyl)glutathione dehydrogenase / alcohol dehydrogenase: K3148_03345, K3148_06925.
  cis-3-Chloro-2-propene-1-ol <=> cis-1,3-Dichloropropene. cis-1,3-Dichloropropene + H2O <=> cis-3-Chloro-2-propene-1-ol + Hydrochloric acid (R05368, EC 3.8.1.5). Catalysed by haloalkane dehalogenase: K3148_12520.
  Chloroacetic acid <=> Chloroacetaldehyde. Chloroacetaldehyde + NAD+ + H2O <=> Chloroacetic acid + NADH + H+ (R05286, EC 1.2.1.3). Catalysed by aldehyde dehydrogenase (NAD+): K3148_07675.
  2-Chloroethanol <=> 1,2-Dichloroethane. 1,2-Dichloroethane + H2O <=> 2-Chloroethanol + Hydrochloric acid (R05284, EC 3.8.1.5). Catalysed by haloalkane dehalogenase: K3148_12520.
  cis-2-Chloro-4-carboxymethylenebut-2-en-1,4-olide <=> 2-Chloromaleylacetate. cis-2-Chloro-4-carboxymethylenebut-2-en-1,4-olide + H2O <=> 2-Chloromaleylacetate (R05511, EC 3.1.1.45). Catalysed by carboxymethylenebutenolidase: K3148_05325, K3148_07065.
  L-Allothreonine <=> Glycine. L-Allothreonine <=> Glycine + Acetaldehyde (R06171, EC 4.1.2.48). Catalysed by threonine aldolase: K3148_04885.
  4-Fluoromuconolactone <=> 2-Maleylacetate. 4-Fluoromuconolactone + H2O <=> 2-Maleylacetate + Hydrofluoric acid (R08121, EC 3.1.1.45). Catalysed by carboxymethylenebutenolidase: K3148_05325, K3148_07065.
  Linamarin <=> Acetone cyanohydrin. Linamarin + H2O <=> Acetone cyanohydrin + beta-D-Glucose (R10040, EC 3.2.1.21). Catalysed by beta-glucosidase: K3148_02995, K3148_08635.
  (S)-2-Aminobutanoate <=> 2-Oxobutanoate. (S)-2-Aminobutanoate + 2-Oxoglutarate <=> 2-Oxobutanoate + L-Glutamate (R10991, EC 2.6.1.42). Catalysed by branched-chain amino acid aminotransferase: K3148_10895.
  (S)-2-Aminobutanoate <=> gamma-L-Glutamyl-L-2-aminobutyrate. ATP + L-Glutamate + (S)-2-Aminobutanoate <=> ADP + Orthophosphate + gamma-L-Glutamyl-L-2-aminobutyrate (R10993, EC 6.3.2.2). Catalysed by glutamate---cysteine ligase: K3148_10030.
  gamma-L-Glutamyl-L-2-aminobutyrate <=> Ophthalmate. ATP + gamma-L-Glutamyl-L-2-aminobutyrate + Glycine <=> ADP + Orthophosphate + Ophthalmate (R10994, EC 6.3.2.3). Catalysed by glutathione synthase: gshB.
  Acyl-[acyl-carrier protein] <=> Acyl phosphate. Acyl-[acyl-carrier protein] + Orthophosphate <=> Acyl phosphate + Acyl-carrier protein (R12240, EC 2.3.1.274). Catalysed by phosphate acyltransferase: plsX (K3148_00910).
  Daidzin <=> Daidzein. Daidzin + H2O <=> Daidzein + beta-D-Glucose (R13051, EC 3.2.1.21). Catalysed by beta-glucosidase: K3148_02995, K3148_08635.
  Acyl-[acyl-carrier protein] + Malonyl-[acyl-carrier protein] <=> 3-Oxoacyl-[acyl-carrier protein] + CO2 + Acyl-carrier protein (R02768, EC 2.3.1.179, 2.3.1.41). Catalysed by 3-oxoacyl-[acyl-carrier-protein] synthase I: K3148_12805; 3-oxoacyl-[acyl-carrier-protein] synthase II: fabF.
  1,3,4,6-Tetrachloro-1,4-cyclohexadiene + H2O <=> 2,4,5-Trichloro-2,5-cyclohexadiene-1-ol + Hydrochloric acid (R05369, EC 3.8.1.5). Catalysed by haloalkane dehalogenase: K3148_12520.
  2,4,5-Trichloro-2,5-cyclohexadiene-1-ol + H2O <=> 2,5-Dichloro-2,5-cyclohexadiene-1,4-diol + Hydrochloric acid (R05370, EC 3.8.1.5). Catalysed by haloalkane dehalogenase: K3148_12520.

Other genes on the map
  ccoN (K3148_07510): cytochrome-c oxidase, cbb3-type subunit I [K00404; EC 7.1.1.9]
  ccoN (K3148_10490): cytochrome-c oxidase, cbb3-type subunit I [K00404; EC 7.1.1.9]
  ccoO (K3148_07515): cytochrome c oxidase cbb3-type subunit II [K00405]
  ccoO (K3148_10485): cytochrome c oxidase cbb3-type subunit II [K00405]
  ccoP (K3148_07525): cytochrome c oxidase cbb3-type subunit III [K00406]
  ccoP (K3148_10475): cytochrome c oxidase cbb3-type subunit III [K00406]
  petA (K3148_04860): ubiquinol-cytochrome c reductase iron-sulfur subunit [K00411; EC 7.1.1.8]
  atpA (K3148_01035): F0F1 ATP synthase subunit alpha [K02111; EC 7.1.2.2, 7.2.2.1]
  atpD (K3148_01050): F0F1 ATP synthase subunit beta [K02112; EC 7.1.2.2, 7.2.2.1]
  ctaD (K3148_09875): cytochrome c oxidase subunit I [K02274; EC 7.1.1.9]
  coxB (K3148_09870): cytochrome c oxidase subunit II [K02275; EC 7.1.1.9]
  K3148_09895: cytochrome c oxidase subunit 3 [K02276; EC 7.1.1.9]
  K3148_01655: penicillin-binding protein 2 [K03587; EC 3.4.16.4]
  mtgA (K3148_02255): monofunctional biosynthetic peptidoglycan transglycosylase [K03814; EC 2.4.99.28]
  K3148_07950: PBP1A family penicillin-binding protein [K05366; EC 2.4.99.28, 3.4.16.4]
  K3148_12825: transglycosylase domain-containing protein [K05366; EC 2.4.99.28, 3.4.16.4]
  mrdA (K3148_11940): penicillin-binding protein 2 [K05515; EC 3.4.16.4]
  K3148_12340: D-alanyl-D-alanine carboxypeptidase [K07258; EC 3.4.16.4]
  K3148_13750: alpha-hydroxy-acid oxidizing protein [K29125; EC 1.1.5.15]

Modules complete in this genome
  Valine/isoleucine biosynthesis, pyruvate => valine / 2-oxobutanoate => isoleucine (M00019)
  Serine biosynthesis, glycerate-3P => serine (M00020)
  Cysteine biosynthesis, serine => cysteine (M00021)
  Shikimate pathway, phosphoenolpyruvate + erythrose-4P => chorismate (M00022)
  Tryptophan biosynthesis, chorismate => tryptophan (M00023)
  Phenylalanine biosynthesis, chorismate => phenylpyruvate => phenylalanine (M00024)
  Tetrahydrofolate biosynthesis, GTP => THF (M00126)
  Histidine biosynthesis, PRPP => histidine (M00026)
  Ornithine biosynthesis, glutamate => ornithine (M00028)
  De novo purine biosynthesis, PRPP + glutamine => IMP (M00048)
  Adenine ribonucleotide biosynthesis, IMP => ADP,ATP (M00049)
  Guanine ribonucleotide biosynthesis, IMP => GDP,GTP (M00050)
  Pyrimidine ribonucleotide biosynthesis, UMP => UDP/UTP,CDP/CTP (M00052)
  Cytochrome c oxidase, cbb3-type (M00156)
  Deoxyribonucleotide biosynthesis, ADP/GDP/CDP/UDP => dATP/dGTP/dCTP/dUTP (M00053)
  beta-Oxidation, acyl-CoA synthesis (M00086)
  NADH:quinone oxidoreductase, prokaryotes (M00144)
  Succinate dehydrogenase, prokaryotes (M00149)
  Citrate cycle, first carbon oxidation, oxaloacetate => 2-oxoglutarate (M00010)
  Citrate cycle, second carbon oxidation, 2-oxoglutarate => oxaloacetate (M00011)
  Glyoxylate cycle (M00012)
  Glycolysis, core module involving three-carbon compounds (M00002)
  Gluconeogenesis, oxaloacetate => fructose-6P (M00003)
  PRPP biosynthesis, ribose-5P => PRPP (M00005)
  NAD biosynthesis, aspartate => quinolinate => NAD (M00115)
  Glutathione biosynthesis, glutamate => glutathione (M00118)
  Pentose phosphate pathway, non-oxidative phase, fructose-6P => ribose-5P (M00007)
  Entner-Doudoroff pathway, glucose-6P => glyceraldehyde-3P + pyruvate (M00008)
  Citrate cycle (TCA cycle, Krebs cycle) (M00009)
  Proline biosynthesis, glutamate => proline (M00015)
  Lysine biosynthesis, succinyl-DAP pathway, aspartate => lysine (M00016)
  Threonine biosynthesis, aspartate => homoserine => threonine (M00018)
  Coenzyme A biosynthesis, pantothenate => CoA (M00120)
  Lycopene biosynthesis, geranylgeranyl-PP => lycopene (M00097)
  Propanoyl-CoA metabolism, propanoyl-CoA => succinyl-CoA (M00741)
  Cytochrome bc1 complex respiratory unit (M00151)
  Cytochrome c oxidase, prokaryotes (M00155)
  Glycine cleavage system (M00621)
  Isoleucine biosynthesis, threonine => 2-oxobutanoate => isoleucine (M00570)
  F-type ATPase, prokaryotes and chloroplasts (M00157)
  Leucine biosynthesis, 2-oxoisovalerate => 2-oxoisocaproate (M00432)
  Fatty acid biosynthesis, initiation (M00082)
  Fatty acid biosynthesis, elongation (M00083)
  Pyruvate oxidation, pyruvate => acetyl-CoA (M00307)
  Phosphatidylethanolamine (PE) biosynthesis, PA => PS => PE (M00093)
  CAM (Crassulacean acid metabolism), light (M00169)
  Arginine biosynthesis, ornithine => arginine (M00844)
  Lipoic acid biosynthesis, plants and bacteria, octanoyl-ACP => dihydrolipoyl-E2/H (M00881)
  Molybdenum cofactor biosynthesis, GTP => molybdenum cofactor (M00880)
  Pyrimidine deoxyribonucleotide biosynthesis, UDP => dTTP (M00938)
  Proline degradation, proline => glutamate (M00970)
  UDP-GlcNAc biosynthesis, prokaryotes, Fru-6P => UDP-GlcNAc (M00909)
  Adenine ribonucleotide degradation, AMP => Urate (M00958)
  UDP-MurNAc biosynthesis, Fru-6P => UDP-MurNAc (M00995)
  UDP-GlcA/GalA biosynthesis, UDP-Glc => UDP-GlcA => UDP-GalA (M00999)
  Astaxanthin biosynthesis, beta-carotene => astaxanthin (M01044)
  Zeaxanthin biosynthesis, lycopene => beta-carotene => zeaxanthin (M01045)
  GDP-Man biosynthesis, Fru-6P => GDP-Man (M01000)
